Fatty acid metabolism - Streptomyces spectabilis
KEGG pathway sspb01212
Organism: Streptomyces spectabilis (Prokaryotes > Bacteria > Actinomycetota > Streptomyces)
Genes are placed on KEGG's reference pathway by orthology. The organism may not use every step.
Class: Pathway map

beta-Oxidation (module M00087, complete in this genome):
(1) Palmitoyl-CoA => trans-Hexadec-2-enoyl-CoA. Palmitoyl-CoA + FAD <=> trans-Hexadec-2-enoyl-CoA + FADH2 (R01279, EC 1.3.3.6, 1.3.8.7, 1.3.8.8). Catalysed by acyl-CoA oxidase: CP982_00470; acyl-CoA dehydrogenase: CP982_09915, CP982_31230, CP982_31395, CP982_40005; long-chain-acyl-CoA dehydrogenase: CP982_16500, CP982_34025.
(2) trans-Hexadec-2-enoyl-CoA <=> (S)-3-Hydroxyhexadecanoyl-CoA. (S)-3-Hydroxyhexadecanoyl-CoA <=> trans-Hexadec-2-enoyl-CoA + H2O (R04738, EC 4.2.1.17). Catalysed by enoyl-CoA hydratase: CP982_29065, CP982_37525; 3-hydroxyacyl-CoA dehydrogenase / enoyl-CoA hydratase / 3-hydroxybutyryl-CoA epimerase: CP982_34035.
(3) (S)-3-Hydroxyhexadecanoyl-CoA <=> 3-Oxopalmitoyl-CoA. (S)-3-Hydroxyhexadecanoyl-CoA + NAD+ <=> 3-Oxopalmitoyl-CoA + NADH + H+ (R04737, EC 1.1.1.35). Catalysed by 3-hydroxyacyl-CoA dehydrogenase / enoyl-CoA hydratase / 3-hydroxybutyryl-CoA epimerase: CP982_34035.
(4) 3-Oxopalmitoyl-CoA <=> Tetradecanoyl-CoA + Acetyl-CoA. Tetradecanoyl-CoA + Acetyl-CoA <=> CoA + 3-Oxopalmitoyl-CoA (R03991, EC 2.3.1.16). Catalysed by acetyl-CoA acyltransferase: CP982_07120, CP982_13540, CP982_13665, CP982_31690, CP982_33790.
(5) Tetradecanoyl-CoA => trans-Tetradec-2-enoyl-CoA. Tetradecanoyl-CoA + FAD <=> trans-Tetradec-2-enoyl-CoA + FADH2 (R03990, EC 1.3.3.6, 1.3.8.7, 1.3.8.8). Catalysed by acyl-CoA oxidase: CP982_00470; acyl-CoA dehydrogenase: CP982_09915, CP982_31230, CP982_31395, CP982_40005; long-chain-acyl-CoA dehydrogenase: CP982_16500, CP982_34025.
(6) trans-Tetradec-2-enoyl-CoA <=> (S)-3-Hydroxytetradecanoyl-CoA. (S)-3-Hydroxytetradecanoyl-CoA <=> trans-Tetradec-2-enoyl-CoA + H2O (R04740, EC 4.2.1.17). Catalysed by enoyl-CoA hydratase: CP982_29065, CP982_37525; 3-hydroxyacyl-CoA dehydrogenase / enoyl-CoA hydratase / 3-hydroxybutyryl-CoA epimerase: CP982_34035.
(7) (S)-3-Hydroxytetradecanoyl-CoA <=> 3-Oxotetradecanoyl-CoA. (S)-3-Hydroxytetradecanoyl-CoA + NAD+ <=> 3-Oxotetradecanoyl-CoA + NADH (R04739, EC 1.1.1.35). Catalysed by 3-hydroxyacyl-CoA dehydrogenase / enoyl-CoA hydratase / 3-hydroxybutyryl-CoA epimerase: CP982_34035.
(8) 3-Oxotetradecanoyl-CoA <=> Lauroyl-CoA + Acetyl-CoA. Lauroyl-CoA + Acetyl-CoA <=> CoA + 3-Oxotetradecanoyl-CoA (R03858, EC 2.3.1.16). Catalysed by acetyl-CoA acyltransferase: CP982_07120, CP982_13540, CP982_13665, CP982_31690, CP982_33790.
(9) Lauroyl-CoA => 2-trans-Dodecenoyl-CoA. Lauroyl-CoA + FAD <=> 2-trans-Dodecenoyl-CoA + FADH2 (R03857, EC 1.3.3.6, 1.3.8.7, 1.3.8.8). Catalysed by acyl-CoA oxidase: CP982_00470; acyl-CoA dehydrogenase: CP982_09915, CP982_31230, CP982_31395, CP982_40005; long-chain-acyl-CoA dehydrogenase: CP982_16500, CP982_34025.
(10) 2-trans-Dodecenoyl-CoA <=> (S)-3-Hydroxydodecanoyl-CoA. (S)-3-Hydroxydodecanoyl-CoA <=> 2-trans-Dodecenoyl-CoA + H2O (R04170, EC 4.2.1.17). Catalysed by enoyl-CoA hydratase: CP982_29065, CP982_37525; 3-hydroxyacyl-CoA dehydrogenase / enoyl-CoA hydratase / 3-hydroxybutyryl-CoA epimerase: CP982_34035.
(11) (S)-3-Hydroxydodecanoyl-CoA <=> 3-Oxododecanoyl-CoA. (S)-3-Hydroxydodecanoyl-CoA + NAD+ <=> 3-Oxododecanoyl-CoA + NADH + H+ (R04741, EC 1.1.1.35). Catalysed by 3-hydroxyacyl-CoA dehydrogenase / enoyl-CoA hydratase / 3-hydroxybutyryl-CoA epimerase: CP982_34035.
(12) 3-Oxododecanoyl-CoA <=> Decanoyl-CoA + Acetyl-CoA. Decanoyl-CoA + Acetyl-CoA <=> CoA + 3-Oxododecanoyl-CoA (R04742, EC 2.3.1.16). Catalysed by acetyl-CoA acyltransferase: CP982_07120, CP982_13540, CP982_13665, CP982_31690, CP982_33790.
(13) Decanoyl-CoA => trans-Dec-2-enoyl-CoA. Decanoyl-CoA + FAD <=> trans-Dec-2-enoyl-CoA + FADH2 (R04754, EC 1.3.3.6, 1.3.8.7, 1.3.8.8). Catalysed by acyl-CoA oxidase: CP982_00470; acyl-CoA dehydrogenase: CP982_09915, CP982_31230, CP982_31395, CP982_40005; long-chain-acyl-CoA dehydrogenase: CP982_16500, CP982_34025.
(14) trans-Dec-2-enoyl-CoA <=> (S)-Hydroxydecanoyl-CoA. (S)-Hydroxydecanoyl-CoA <=> trans-Dec-2-enoyl-CoA + H2O (R04744, EC 4.2.1.17). Catalysed by enoyl-CoA hydratase: CP982_29065, CP982_37525; 3-hydroxyacyl-CoA dehydrogenase / enoyl-CoA hydratase / 3-hydroxybutyryl-CoA epimerase: CP982_34035.
(15) (S)-Hydroxydecanoyl-CoA <=> 3-Oxodecanoyl-CoA. Reaction R04743. No gene is listed for this step.
(16) 3-Oxodecanoyl-CoA <=> Octanoyl-CoA + Acetyl-CoA. Octanoyl-CoA + Acetyl-CoA <=> CoA + 3-Oxodecanoyl-CoA (R03778, EC 2.3.1.16). Catalysed by acetyl-CoA acyltransferase: CP982_07120, CP982_13540, CP982_13665, CP982_31690, CP982_33790.
(17) Octanoyl-CoA => trans-Oct-2-enoyl-CoA. Octanoyl-CoA + FAD <=> trans-Oct-2-enoyl-CoA + FADH2 (R03777, EC 1.3.3.6, 1.3.8.7, 1.3.8.8). Catalysed by acyl-CoA oxidase: CP982_00470; acyl-CoA dehydrogenase: CP982_09915, CP982_31230, CP982_31395, CP982_40005; long-chain-acyl-CoA dehydrogenase: CP982_16500, CP982_34025.
(18) trans-Oct-2-enoyl-CoA <=> (S)-3-Hydroxyoctanoyl-CoA. (S)-3-Hydroxyoctanoyl-CoA <=> trans-Oct-2-enoyl-CoA + H2O (R04746, EC 4.2.1.17). Catalysed by enoyl-CoA hydratase: CP982_29065, CP982_37525; 3-hydroxyacyl-CoA dehydrogenase / enoyl-CoA hydratase / 3-hydroxybutyryl-CoA epimerase: CP982_34035.
(19) (S)-3-Hydroxyoctanoyl-CoA <=> 3-Oxooctanoyl-CoA. (S)-3-Hydroxyoctanoyl-CoA + NAD+ <=> 3-Oxooctanoyl-CoA + NADH + H+ (R04745, EC 1.1.1.35). Catalysed by 3-hydroxyacyl-CoA dehydrogenase / enoyl-CoA hydratase / 3-hydroxybutyryl-CoA epimerase: CP982_34035.
(20) 3-Oxooctanoyl-CoA <=> Hexanoyl-CoA + Acetyl-CoA. Hexanoyl-CoA + Acetyl-CoA <=> CoA + 3-Oxooctanoyl-CoA (R04747, EC 2.3.1.16). Catalysed by acetyl-CoA acyltransferase: CP982_07120, CP982_13540, CP982_13665, CP982_31690, CP982_33790.
(21) Hexanoyl-CoA => trans-Hex-2-enoyl-CoA. Hexanoyl-CoA + FAD <=> trans-Hex-2-enoyl-CoA + FADH2 (R04751, EC 1.3.3.6, 1.3.8.7, 1.3.8.8). Catalysed by acyl-CoA oxidase: CP982_00470; acyl-CoA dehydrogenase: CP982_09915, CP982_31230, CP982_31395, CP982_40005; long-chain-acyl-CoA dehydrogenase: CP982_16500, CP982_34025.
(22) trans-Hex-2-enoyl-CoA <=> (S)-Hydroxyhexanoyl-CoA. (S)-Hydroxyhexanoyl-CoA <=> trans-Hex-2-enoyl-CoA + H2O (R04749, EC 4.2.1.17). Catalysed by enoyl-CoA hydratase: CP982_29065, CP982_37525; 3-hydroxyacyl-CoA dehydrogenase / enoyl-CoA hydratase / 3-hydroxybutyryl-CoA epimerase: CP982_34035.
(23) (S)-Hydroxyhexanoyl-CoA <=> 3-Oxohexanoyl-CoA. (S)-Hydroxyhexanoyl-CoA + NAD+ <=> 3-Oxohexanoyl-CoA + NADH + H+ (R04748, EC 1.1.1.35). Catalysed by 3-hydroxyacyl-CoA dehydrogenase / enoyl-CoA hydratase / 3-hydroxybutyryl-CoA epimerase: CP982_34035.
(24) 3-Oxohexanoyl-CoA <=> Butanoyl-CoA + Acetyl-CoA. Acetyl-CoA + Butanoyl-CoA <=> CoA + 3-Oxohexanoyl-CoA (R01177, EC 2.3.1.16, 2.3.1.9). Catalysed by acetyl-CoA C-acetyltransferase: CP982_18200, CP982_28630, CP982_34030, CP982_39175; acetyl-CoA acyltransferase: CP982_07120, CP982_13540, CP982_13665, CP982_31690, CP982_33790.
(25) Butanoyl-CoA <=> Crotonoyl-CoA. Butanoyl-CoA + FAD <=> FADH2 + Crotonoyl-CoA (R01175, EC 1.3.3.6, 1.3.8.7). Catalysed by acyl-CoA oxidase: CP982_00470; acyl-CoA dehydrogenase: CP982_09915, CP982_31230, CP982_31395, CP982_40005.
(26) Crotonoyl-CoA <=> (S)-3-Hydroxybutanoyl-CoA. (S)-3-Hydroxybutanoyl-CoA <=> Crotonoyl-CoA + H2O (R03026, EC 4.2.1.17). Catalysed by enoyl-CoA hydratase: CP982_29065, CP982_37525; 3-hydroxyacyl-CoA dehydrogenase / enoyl-CoA hydratase / 3-hydroxybutyryl-CoA epimerase: CP982_34035.
(27) (S)-3-Hydroxybutanoyl-CoA <=> Acetoacetyl-CoA. (S)-3-Hydroxybutanoyl-CoA + NAD+ <=> Acetoacetyl-CoA + NADH + H+ (R01975, EC 1.1.1.35). Catalysed by 3-hydroxyacyl-CoA dehydrogenase / enoyl-CoA hydratase / 3-hydroxybutyryl-CoA epimerase: CP982_34035.
(28) Acetoacetyl-CoA <=> Acetyl-CoA. 2 Acetyl-CoA <=> CoA + Acetoacetyl-CoA (R00238, EC 2.3.1.16, 2.3.1.9). Catalysed by acetyl-CoA C-acetyltransferase: CP982_18200, CP982_28630, CP982_34030, CP982_39175; acetyl-CoA acyltransferase: CP982_07120, CP982_13540, CP982_13665, CP982_31690, CP982_33790.

Fatty acid biosynthesis, initiation (module M00082, partly present):
(1) Acetyl-CoA => Malonyl-CoA. ATP + Acetyl-CoA + HCO3- <=> ADP + Orthophosphate + Malonyl-CoA (R00742, EC 6.4.1.2). Catalysed by acetyl-CoA/propionyl-CoA/long-chain acyl-CoA carboxylase, biotin carboxylase, biotin carboxyl carrier protein: CP982_26445.
(2) Malonyl-CoA => Malonyl-[acyl-carrier protein]. Malonyl-CoA + Acyl-carrier protein <=> CoA + Malonyl-[acyl-carrier protein] (R01626, EC 2.3.1.39). Catalysed by [acyl-carrier-protein] S-malonyltransferase: fabD (CP982_00990), CP982_14000, CP982_14250, CP982_35020.
(3) From the substrate of step 1: Acetyl-CoA => Acetyl-[acyl-carrier protein]. Reaction R01624. No gene is listed for this step.
(4) Acetyl-[acyl-carrier protein] + Malonyl-[acyl-carrier protein] => Acetoacetyl-[acp]. Acetyl-[acyl-carrier protein] + Malonyl-[acyl-carrier protein] <=> Acetoacetyl-[acp] + CO2 + Acyl-carrier protein (R04355, EC 2.3.1.179). Catalysed by 3-oxoacyl-[acyl-carrier-protein] synthase II: CP982_05315, CP982_05320, CP982_05325, fabF (CP982_14015).
* Alternative to steps 3-4: Acetyl-CoA + Malonyl-[acyl-carrier protein] => Acetoacetyl-[acp]. Acetyl-CoA + Malonyl-[acyl-carrier protein] <=> Acetoacetyl-[acp] + CoA + CO2 (R10707, EC 2.3.1.180). Catalysed by 3-oxoacyl-[acyl-carrier-protein] synthase III: CP982_00560, CP982_00975, CP982_01280, CP982_04910, CP982_06940, CP982_14005, CP982_33485.

Further reactions:
* Acetoacetyl-[acp] => (3R)-3-Hydroxybutanoyl-[acyl-carrier protein]. (3R)-3-Hydroxybutanoyl-[acyl-carrier protein] + NADP+ <=> Acetoacetyl-[acp] + NADPH + H+ (R04533, EC 1.1.1.100). Catalysed by 3-oxoacyl-[acyl-carrier protein] reductase: CP982_03355, CP982_04675, CP982_05340, CP982_06960, CP982_08000, fabG (CP982_10725), CP982_10860, CP982_11165, CP982_22535, CP982_24340, CP982_30075, CP982_30480, CP982_32365, CP982_32715, fabG (CP982_41075).
* But-2-enoyl-[acyl-carrier protein] => Butyryl-[acp]. Butyryl-[acp] + NADP+ <=> But-2-enoyl-[acyl-carrier protein] + NADPH + H+ (R04430, EC 1.3.1.104). Catalysed by enoyl-[acyl-carrier protein] reductase III: CP982_05330.
* Butyryl-[acp] + Malonyl-[acyl-carrier protein] => 3-Oxohexanoyl-[acp]. Butyryl-[acp] + Malonyl-[acyl-carrier protein] <=> 3-Oxohexanoyl-[acp] + CO2 + Acyl-carrier protein (R04952, EC 2.3.1.179). Catalysed by 3-oxoacyl-[acyl-carrier-protein] synthase II: CP982_05315, CP982_05320, CP982_05325, fabF.
* 3-Oxohexanoyl-[acp] => (3R)-3-Hydroxyhexanoyl-[acyl-carrier protein]. (3R)-3-Hydroxyhexanoyl-[acyl-carrier protein] + NADP+ <=> 3-Oxohexanoyl-[acp] + NADPH + H+ (R04953, EC 1.1.1.100). Catalysed by 3-oxoacyl-[acyl-carrier protein] reductase: CP982_03355, CP982_04675, CP982_05340, CP982_06960, CP982_08000, fabG, CP982_10860, CP982_11165, CP982_22535, CP982_24340, CP982_30075, CP982_30480, CP982_32365, CP982_32715.
* trans-Hex-2-enoyl-[acp] => Hexanoyl-[acp]. Hexanoyl-[acp] + NADP+ <=> trans-Hex-2-enoyl-[acp] + NADPH + H+ (R04956, EC 1.3.1.104). Catalysed by enoyl-[acyl-carrier protein] reductase III: CP982_05330.
* Hexanoyl-[acp] + Malonyl-[acyl-carrier protein] => 3-Oxooctanoyl-[acp]. Hexanoyl-[acp] + Malonyl-[acyl-carrier protein] <=> 3-Oxooctanoyl-[acp] + CO2 + Acyl-carrier protein (R04957, EC 2.3.1.179). Catalysed by 3-oxoacyl-[acyl-carrier-protein] synthase II: CP982_05315, CP982_05320, CP982_05325, fabF.
* 3-Oxooctanoyl-[acp] => (3R)-3-Hydroxyoctanoyl-[acyl-carrier protein]. (3R)-3-Hydroxyoctanoyl-[acyl-carrier protein] + NADP+ <=> 3-Oxooctanoyl-[acp] + NADPH + H+ (R04536, EC 1.1.1.100). Catalysed by 3-oxoacyl-[acyl-carrier protein] reductase: CP982_03355, CP982_04675, CP982_05340, CP982_06960, CP982_08000, fabG, CP982_10860, CP982_11165, CP982_22535, CP982_24340, CP982_30075, CP982_30480, CP982_32365, CP982_32715.
* trans-Oct-2-enoyl-[acp] => Octanoyl-[acp]. Octanoyl-[acp] + NADP+ <=> trans-Oct-2-enoyl-[acp] + NADPH + H+ (R04959, EC 1.3.1.104). Catalysed by enoyl-[acyl-carrier protein] reductase III: CP982_05330.
* Octanoyl-[acp] + Malonyl-[acyl-carrier protein] => 3-Oxodecanoyl-[acp]. Octanoyl-[acp] + Malonyl-[acyl-carrier protein] <=> 3-Oxodecanoyl-[acp] + CO2 + Acyl-carrier protein (R04960, EC 2.3.1.179). Catalysed by 3-oxoacyl-[acyl-carrier-protein] synthase II: CP982_05315, CP982_05320, CP982_05325, fabF.
* 3-Oxodecanoyl-[acp] => (3R)-3-Hydroxydecanoyl-[acyl-carrier protein]. (3R)-3-Hydroxydecanoyl-[acyl-carrier protein] + NADP+ <=> 3-Oxodecanoyl-[acp] + NADPH (R04534, EC 1.1.1.100). Catalysed by 3-oxoacyl-[acyl-carrier protein] reductase: CP982_03355, CP982_04675, CP982_05340, CP982_06960, CP982_08000, fabG, CP982_10860, CP982_11165, CP982_22535, CP982_24340, CP982_30075, CP982_30480, CP982_32365, CP982_32715.
* trans-Dec-2-enoyl-[acp] => Decanoyl-[acp]. Decanoyl-[acp] + NADP+ <=> trans-Dec-2-enoyl-[acp] + NADPH + H+ (R04962, EC 1.3.1.104). Catalysed by enoyl-[acyl-carrier protein] reductase III: CP982_05330.
* Decanoyl-[acp] + Malonyl-[acyl-carrier protein] => 3-Oxododecanoyl-[acp]. Decanoyl-[acp] + Malonyl-[acyl-carrier protein] <=> 3-Oxododecanoyl-[acp] + CO2 + Acyl-carrier protein (R04963, EC 2.3.1.179). Catalysed by 3-oxoacyl-[acyl-carrier-protein] synthase II: CP982_05315, CP982_05320, CP982_05325, fabF.
* 3-Oxododecanoyl-[acp] => (3R)-3-Hydroxydodecanoyl-[acyl-carrier protein]. (3R)-3-Hydroxydodecanoyl-[acyl-carrier protein] + NADP+ <=> 3-Oxododecanoyl-[acp] + NADPH + H+ (R04964, EC 1.1.1.100). Catalysed by 3-oxoacyl-[acyl-carrier protein] reductase: CP982_03355, CP982_04675, CP982_05340, CP982_06960, CP982_08000, fabG, CP982_10860, CP982_11165, CP982_22535, CP982_24340, CP982_30075, CP982_30480, CP982_32365, CP982_32715.
* trans-Dodec-2-enoyl-[acp] => Dodecanoyl-[acyl-carrier protein]. Dodecanoyl-[acyl-carrier protein] + NADP+ <=> trans-Dodec-2-enoyl-[acp] + NADPH + H+ (R04725, EC 1.3.1.104). Catalysed by enoyl-[acyl-carrier protein] reductase III: CP982_05330.
* Dodecanoyl-[acyl-carrier protein] + Malonyl-[acyl-carrier protein] => 3-Oxotetradecanoyl-[acp]. Dodecanoyl-[acyl-carrier protein] + Malonyl-[acyl-carrier protein] <=> 3-Oxotetradecanoyl-[acp] + CO2 + Acyl-carrier protein (R04726, EC 2.3.1.179). Catalysed by 3-oxoacyl-[acyl-carrier-protein] synthase II: CP982_05315, CP982_05320, CP982_05325, fabF.
* 3-Oxotetradecanoyl-[acp] => (3R)-3-Hydroxytetradecanoyl-[acyl-carrier protein]. (3R)-3-Hydroxytetradecanoyl-[acyl-carrier protein] + NADP+ <=> 3-Oxotetradecanoyl-[acp] + NADPH + H+ (R04566, EC 1.1.1.100). Catalysed by 3-oxoacyl-[acyl-carrier protein] reductase: CP982_03355, CP982_04675, CP982_05340, CP982_06960, CP982_08000, fabG, CP982_10860, CP982_11165, CP982_22535, CP982_24340, CP982_30075, CP982_30480, CP982_32365, CP982_32715.
* trans-Tetradec-2-enoyl-[acp] => Tetradecanoyl-[acp]. Tetradecanoyl-[acp] + NADP+ <=> trans-Tetradec-2-enoyl-[acp] + NADPH + H+ (R04967, EC 1.3.1.104). Catalysed by enoyl-[acyl-carrier protein] reductase III: CP982_05330.
* Tetradecanoyl-[acp] + Malonyl-[acyl-carrier protein] => 3-Oxohexadecanoyl-[acp]. Tetradecanoyl-[acp] + Malonyl-[acyl-carrier protein] <=> 3-Oxohexadecanoyl-[acp] + CO2 + Acyl-carrier protein (R04968, EC 2.3.1.179). Catalysed by 3-oxoacyl-[acyl-carrier-protein] synthase II: CP982_05315, CP982_05320, CP982_05325, fabF.
* 3-Oxohexadecanoyl-[acp] => (3R)-3-Hydroxypalmitoyl-[acyl-carrier protein]. (3R)-3-Hydroxypalmitoyl-[acyl-carrier protein] + NADP+ <=> 3-Oxohexadecanoyl-[acp] + NADPH + H+ (R04543, EC 1.1.1.100). Catalysed by 3-oxoacyl-[acyl-carrier protein] reductase: CP982_03355, CP982_04675, CP982_05340, CP982_06960, CP982_08000, fabG, CP982_10860, CP982_11165, CP982_22535, CP982_24340, CP982_30075, CP982_30480, CP982_32365, CP982_32715.
* trans-Hexadec-2-enoyl-[acp] => Hexadecanoyl-[acp]. Hexadecanoyl-[acp] + NADP+ <=> trans-Hexadec-2-enoyl-[acp] + NADPH + H+ (R04970, EC 1.3.1.104). Catalysed by enoyl-[acyl-carrier protein] reductase III: CP982_05330.
* (6Z,9Z,12Z,15Z,18Z,21Z)-Tetracosahexaenoyl-CoA => (2E,6Z,9Z,12Z,15Z,18Z,21Z)-Tetracosaheptaenoyl-CoA. (6Z,9Z,12Z,15Z,18Z,21Z)-Tetracosahexaenoyl-CoA + Oxygen <=> (2E,6Z,9Z,12Z,15Z,18Z,21Z)-Tetracosaheptaenoyl-CoA + Hydrogen peroxide (R07934, EC 1.3.3.6). Catalysed by acyl-CoA oxidase: CP982_00470.
* (6Z,9Z,12Z,15Z,18Z)-Tetracosapentaenoyl-CoA => (2E,6Z,9Z,12Z,15Z,18Z)-Tetracosahexaenoyl-CoA. (6Z,9Z,12Z,15Z,18Z)-Tetracosapentaenoyl-CoA + Oxygen <=> (2E,6Z,9Z,12Z,15Z,18Z)-Tetracosahexaenoyl-CoA + Hydrogen peroxide (R07950, EC 1.3.3.6). Catalysed by acyl-CoA oxidase: CP982_00470.
* Hexadecanoic acid => Palmitoyl-CoA. ATP + Hexadecanoic acid + CoA <=> AMP + Palmitoyl-CoA + Diphosphate (R01280, EC 6.2.1.3). Catalysed by long-chain-fatty-acid---CoA ligase: CP982_12490, CP982_15470, CP982_16250, CP982_23400, CP982_24475, CP982_33420, CP982_35015, CP982_38865.
* Hexadecanoyl-[acp] => 3-Oxostearoyl-[acp]. Hexadecanoyl-[acp] + Malonyl-[acyl-carrier protein] <=> 3-Oxostearoyl-[acp] + Acyl-carrier protein + CO2 (R07762, EC 2.3.1.179). Catalysed by 3-oxoacyl-[acyl-carrier-protein] synthase II: CP982_05315, CP982_05320, CP982_05325, fabF.
* 3-Oxostearoyl-[acp] => (3R)-3-Hydroxyoctadecanoyl-[acyl-carrier protein]. 3-Oxostearoyl-[acp] + NADPH + H+ <=> (3R)-3-Hydroxyoctadecanoyl-[acyl-carrier protein] + NADP+ (R07763, EC 1.1.1.100). Catalysed by 3-oxoacyl-[acyl-carrier protein] reductase: CP982_03355, CP982_04675, CP982_05340, CP982_06960, CP982_08000, fabG, CP982_10860, CP982_11165, CP982_22535, CP982_24340, CP982_30075, CP982_30480, CP982_32365, CP982_32715.
* Links Octadecanoyl-[acyl-carrier protein] and Oleoyl-[acyl-carrier protein]. Octadecanoyl-[acyl-carrier protein] + 2 Reduced ferredoxin + Oxygen + 2 H+ <=> Oleoyl-[acyl-carrier protein] + 2 Oxidized ferredoxin + 2 H2O (R03370, EC 1.14.19.2). Catalysed by acyl-[acyl-carrier protein] desaturase: CP982_33930.
* Links Stearoyl-CoA and Oleoyl-CoA. Stearoyl-CoA + 2 Ferrocytochrome b5 + Oxygen + 2 H+ <=> Oleoyl-CoA + 2 Ferricytochrome b5 + 2 H2O (R02222, EC 1.14.19.1). Catalysed by stearoyl-CoA desaturase (Delta-9 desaturase): CP982_18465, CP982_23135, CP982_36915.
* Links Stearoyl-CoA and Oleoyl-CoA. Stearoyl-CoA + NADPH + H+ + Oxygen <=> Oleoyl-CoA + NADP+ + 2 H2O (R12048, EC 1.14.19.-). Catalysed by NADPH-dependent stearoyl-CoA 9-desaturase: CP982_02670; stearoyl-CoA 9-desaturase NADPH oxidoreductase: CP982_02675.

Modules complete in this genome:
* beta-Oxidation, acyl-CoA synthesis (M00086)
* beta-Oxidation (M00087)
